GCA_000018045.1 (dienerlab/2026_strain_course): beta-D-glucuronide and D-glucuronate degradation
Organism: an organism or community that the file does not name
4 reactions and 2 genes.

1. D-glucuronate aldose-ketose-isomerase, EC 5.3.1.12
   Glucuronate <-> D-Fructuronate  (cytosol)
   Genes: CP000822_1_3110 or CP000822_1_3734
   KEGG R01482; MetaNetX MNXR100468

2. D-glucuronate aldose-ketose-isomerase, EC 5.3.1.12
   beta-D-Glucuronic acid <-> D-Fructuronate  (cytosol)
   Genes: CP000822_1_3110 or CP000822_1_3734

3. D-Galacturonate aldose-ketose-isomerase, EC 5.3.1.12
   D-Galacturonate <-> D-Tagaturonate  (cytosol)
   Genes: CP000822_1_3110 or CP000822_1_3734
   KEGG R01983; MetaNetX MNXR100469

4. D-Galacturonate aldose-ketose-isomerase, EC 5.3.1.12
   galacturonate <-> D-Tagaturonate  (cytosol)
   Genes: CP000822_1_3110 or CP000822_1_3734